reduced_model_ZeLa_P2_Bio146 (LewisLabUCSD/iCHO3K): VITAMIN A METABOLISM
Organism: an organism or community that the file does not name
14 reactions and 27 genes.

reaction | equation | compartment | EC | gene rule | PMID
HMR_6632: NADP-Retinol Dehydrogenase | NADP+ + all-trans-retinol → H+ + NADPH + all-trans-retinal | endoplasmic reticulum | - | Rdh11 or Dhrs9 or Rdh8 or Rdh10 or Rdh12 or Dhrs3 | -
RE2651R: RE2651 | all-trans-retinal ⇌ cis-9-retinal | endoplasmic reticulum | - | - | -
RE1901R: RE1901 | h2o + NAD+ + cis-9-retinal ⇌ 2 H+ + NADH + 9-cis-retinoate | endoplasmic reticulum | - | - | -
RE2658R: RE2658 | retinoate ⇌ 9-cis-retinoate | endoplasmic reticulum | - | - | -
RE2655R: RE2655 | all-trans-retinal ⇌ cis-13-retinal | endoplasmic reticulum | - | - | -
RE1903R: RE1903 | h2o + NAD+ + cis-13-retinal ⇌ 2 H+ + NADH + 13-cis-retinoate | endoplasmic reticulum | - | - | -
HMR_6633: Alcohol Dehydrogenase | NAD+ + all-trans-retinol → H+ + NADH + all-trans-retinal | endoplasmic reticulum | - | LOC100762147 or Rdh5 or Adhfe1 or LOC100760372 or LOC100767061 or Adh7 or Adh5 or LOC100767633 | -
HMR_6701 | o2 + H+ + NADPH + retinoate → h2o + NADP+ + 4 hydroxy retinoic acid | endoplasmic reticulum | - | LOC100755549 | -
HMR_6705: Glucuronosyltransferase | udp-d-glucuronate + 4 hydroxy retinoic acid → H+ + udp c9h11n2o12p2 + rac-4-hydroxy-4-o-(beta-d-glucuronide)-all-trans-retinoate | endoplasmic reticulum | - | LOC100762673 or LOC100751325 or LOC100755423 or LOC100763538 or LOC100762963 or LOC100763430 | -
RAI3: 13-cis-retinoic acid isomerase | retinoate ⇌ 13-cis-retinoate | cytosol | - | LOC100766772 or Gstp1 | -
LRAT1: Lecithin retinol acyltransferase (11-cis) | phosphatidylcholine + 11-cis-retinol → lysophosphatidylcholine + fatty acid 11-cis-retinol | cytosol | - | Lrat or Awat2 or Dgat1 | -
RETH2: retinyl ester hydrolase (11-cis) | h2o + fatty acid 11-cis-retinol → H+ + r total 2 position + 11-cis-retinol | cytosol | - | Rpe65 | -
LRAT2: Lecithin retinol acyltransferase (9-cis) | phosphatidylcholine + 9-cis-retinol → lysophosphatidylcholine + fatty acid 9-cis-retinol | cytosol | - | Awat2 or Dgat1 | -
RETH1: retinyl ester hydrolase (9-cis) | h2o + fatty acid 9-cis-retinol → H+ + r total 2 position + 9-cis-retinol | cytosol | - | Rpe65 | -